One subsystem of ATLASmodel_new (apachecolab/GEM-Generation-Pipeline), a genome-scale metabolic model of an organism or community that the file does not name: 16 reactions.
The model file names no subsystems; reactions are grouped by the subsystem or pathway that their identifiers have in BiGG, VMH, KEGG or MetaCyc, so a group may be only a fragment of its pathway.

1. R967
   NADP+|NADP|Nicotinamideadenine dinucleotide phosphate|beta-Nicotinamideadenine dinucleotide phosphate|TPN|Triphosphopyridinenucleotide| + 3-Hydroxyglutaryl-[acp] methyl ester ⇌ NADPH + H+ + 3-Ketoglutaryl-[acp] methyl ester

2. R41108
   Malonyl-[acyl-carrier protein] + Malonyl-[acp] methyl ester ⇌ CO2 + Thiol + 3-Ketoglutaryl-[acp] methyl ester

3. R40697
   L-Alanine + Pimeloyl-[acyl-carrier protein] ⇌ CO2 + Thiol + 8-Amino-7-oxononanoate

4. R41109
   Malonyl-[acyl-carrier protein] + Glutaryl-[acp] methyl ester ⇌ CO2 + Thiol + 3-Ketopimeloyl-[acp] methyl ester

5. R968
   NADP+|NADP|Nicotinamideadenine dinucleotide phosphate|beta-Nicotinamideadenine dinucleotide phosphate|TPN|Triphosphopyridinenucleotide| + 3-Hydroxypimeloyl-[acp] methyl ester ⇌ NADPH + H+ + 3-Ketopimeloyl-[acp] methyl ester

6. R40698
   L-Alanine + 6-Carboxyhexanoyl-CoA ⇌ CoA|CoenzymeA|CoA-SH| + CO2 + 8-Amino-7-oxononanoate

7. R27696
   CoA|CoenzymeA|CoA-SH| + Biotinyl-5'-AMP ⇌ AMP + Biotinyl-CoA

8. R133838
   ATP + CoA|CoenzymeA|CoA-SH| + Pimelate ⇌ Diphosphate + AMP + 6-Carboxyhexanoyl-CoA

9. R47645
   7,8-Diaminononanoate + S-Adenosyl-4-methylthio-2-oxobutanoate ⇌ S-Adenosyl-L-methionine|S-Adenosylmethionine|AdoMet|SAM| + 8-Amino-7-oxononanoate

10. R25557
   S-Adenosyl-L-methionine|S-Adenosylmethionine|AdoMet|SAM| + Malonyl-[acyl-carrier protein] ⇌ S-Adenosyl-L-homocysteine|S-Adenosylhomocysteine| + Malonyl-[acp] methyl ester

11. R6567
   NADP+|NADP|Nicotinamideadenine dinucleotide phosphate|beta-Nicotinamideadenine dinucleotide phosphate|TPN|Triphosphopyridinenucleotide| + Pimeloyl-[acyl-carrier protein] methyl ester ⇌ NADPH + H+ + Enoylpimeloyl-[acp] methyl ester

12. R132360
   3-Hydroxypimeloyl-[acp] methyl ester ⇌ H2O + Enoylpimeloyl-[acp] methyl ester

13. R6570
   NADP+|NADP|Nicotinamideadenine dinucleotide phosphate|beta-Nicotinamideadenine dinucleotide phosphate|TPN|Triphosphopyridinenucleotide| + Glutaryl-[acp] methyl ester ⇌ NADPH + H+ + Enoylglutaryl-[acp] methyl ester

14. R132359
   3-Hydroxyglutaryl-[acp] methyl ester ⇌ H2O + Enoylglutaryl-[acp] methyl ester

15. R126698
   H2O + Pimeloyl-[acyl-carrier protein] methyl ester ⇌ Methanol + Pimeloyl-[acyl-carrier protein]

16. R130155
   H2O + Biocytin ⇌ L-Lysine + Biotin

Subsystem: Biotin metabolism